1630135.4 (emmamglass/ProbioticsAndWomensHealth): Pantothenate and CoA biosynthesis
Organism: Dermabacter vaginalis
13 reactions and 11 genes.
The model file names no subsystems; reactions are grouped by the subsystem or pathway that their identifiers have in BiGG, VMH, KEGG or MetaCyc, so a group may be only a fragment of its pathway.
Gene identifiers with a prefix, such as dva:DAD186_13100, appear to be sequence matches in KEGG and can belong to other species.

1. Acetolactate Synthase (rxn33164_c), EC 2.2.1.6
   2 Pyruvate + H+ → ALCTT + CO2  (cytosol)
   Genes: dva:DAD186_13100 or dva:DAD186_13090

2. 2,3-Dihydroxy-3-Methylbutanoate:Nadp+ Oxidoreductase (Isomerizing) (rxn33637_c), EC 1.1.1.86
   NADPH + H+ + ALCTT ⇌ NADP + 2,3-Dihydroxy-isovalerate  (cytosol)
   Genes: dva:DAD186_13080

3. 2,3-Dihydroxy-3-methylbutanoate hydro-lyase (rxn32553_c), EC 4.2.1.9
   2,3-Dihydroxy-isovalerate → H2O + 3-Methyl-2-oxobutanoate  (cytosol)
   Genes: dva:DAD186_13110

4. 3-CH3-2-OXOBUTANOATE-OH-CH3-XFER-RXN (rxn30578_c), EC 2.1.2.11
   H2O + 3-Methyl-2-oxobutanoate + 5-10-Methylenetetrahydrofolate ⇌ 2-Dehydropantoate + Tetrahydrofolate  (cytosol)
   Genes: dva:DAD186_10460

5. CoA:apo-[acyl-carrier-protein] pantetheinephosphotransferase (rxn06023_c), EC 2.7.8.-, 2.7.8.7
   apo-ACP + CoA ⇌ Adenosine 3-5-bisphosphate + ACP  (cytosol)
   Genes: dva:DAD186_05860

6. ATP:pantothenate 4'-phosphotransferase (rxn02128_c), EC 2.7.1.33, 2.7.1.34
   Pantetheine + ATP ⇌ Phosphopantetheine + ADP + H+  (cytosol)
   Genes: dva:DAD186_05840

7. Pantetheine-Phosphate Adenylyltransferase (rxn32643_c), EC 2.7.7.3
   Phosphopantetheine + ATP → PPi + Dephospho-CoA  (cytosol)
   Genes: dva:DAD186_12720

8. Dephospho-Coa Kinase (rxn33067_c), EC 2.7.1.24
   Dephospho-CoA + ATP → ADP + CoA + H+  (cytosol)
   Genes: dva:DAD186_11510 or nml:Namu_3031

9. ATP:pantothenate 4'-phosphotransferase (rxn03047_c), EC 2.7.1.33
   N-Pantothenoylcysteine + ATP ⇌ ADP + H+ + (R)-4'-Phosphopantothenoyl-L-cysteine  (cytosol)
   Genes: dva:DAD186_05840

10. N-[(R)-4'-Phosphopantothenoyl]-L-cysteine carboxy-lyase (rxn02341_c), EC 4.1.1.36
   (R)-4'-Phosphopantothenoyl-L-cysteine + H+ → CO2 + Phosphopantetheine  (cytosol)
   Genes: dva:DAD186_11720

11. ATP:pantothenate 4-phosphotransferase (R03018_c)
   H2O [cytosol] + ATP [cytosol] + PAN [extracellular] → ADP [cytosol] + Phosphate [cytosol] + H+ [cytosol] + PAN [cytosol]

12. ATP:pantothenate 4'-phosphotransferase (rxn12510_c), EC 2.7.1.33
   ATP + PAN ⇌ ADP + H+ + 4-phosphopantothenate  (cytosol)
   Genes: dva:DAD186_05840

13. (R)-4'-Phosphopantothenate:L-Cysteine Ligase (rxn09177_c), EC 6.3.2.5
   4-phosphopantothenate + CTP + L-Cysteine → PPi + CMP + 2 H+ + (R)-4'-Phosphopantothenoyl-L-cysteine  (cytosol)
   Genes: dva:DAD186_11720